Glutathione metabolism in Yarrowia lipolytica
Subsystem of Genome-scale model of Yarrowia lipolytica W29 (yhong075-sketch/iyali26_gem), a genome-scale metabolic model of Yarrowia lipolytica. It holds 11 reactions and 11 genes.

reaction | equation | compartment | EC | gene rule | PMID
5-oxo-L-proline amidohydrolase (ATP-hydrolysing) | 2 H2O + ATP + 5-oxoproline → phosphate + L-glutamate + ADP | cytoplasm | 3.5.2.9 | YALI1_E03039g [YALI1E03039g] | -
gamma-glutamylcysteine synthetase | L-glutamate + ATP + L-cysteine → H+_p+1 + phosphate + ADP + L-gamma-glutamyl-L-cysteine | cytoplasm | 6.3.2.2 | YALI1_E35520g [YALI1E35520g] | -
glutathione oxidoreductase | H+_p+1 + NADPH + glutathione disulfide → NADP(+)_C21H28N7O17P3 + 2 glutathione | cytoplasm | 1.8.1.7 | YALI1_B17838g [YALI1B17838g] or (YALI1_C06951g [YALI1C06951g] and COBRAProtein374 [YALI1E21406g]) | -
g-glutamyltransferase | L-alanine + glutathione → L-cysteinylglycine + L-gamma-glutamyl-L-alanine | cytoplasm | 2.3.2.2 | YALI1_C15945g [YALI1C15945g] | -
glutathione gamma-glutamylaminopeptidase | H2O + glutathione ⇌ L-glutamate + L-cysteinylglycine | cytoplasm | 3.4.19.13, 2.3.2.2, 3.4.19.- | YALI1_C15945g [YALI1C15945g] or YALI1_C28621g [YALI1C28621g] | -
glutathione peridoxase | hydrogen peroxide + 2 glutathione ⇌ 2 H2O + glutathione disulfide | cytoplasm | 1.11.1.9 | YALI1_C06951g [YALI1C06951g] or YALI1_E02906g [YALI1E02906g] | -
glutathione gamma-glutamylaminopeptidase | H2O + glutathione → L-glutamate + Cys-Gly | cytoplasm | 2.3.2.2, 3.4.19.-, 3.4.19.13 | YALI1_C15945g [YALI1C15945g] or YALI1_C28621g [YALI1C28621g] | -
L-cysteinylglycine dipeptidase | H2O + Cys-Gly ⇌ L-glycine + L-cysteine | cytoplasm | 3.4.11.1, 3.4.13.18, 3.4.11.-, 3.4.11.2, 3.4.13.-, 3.4.11.23 | YALI1_F23706g [YALI1F23706g] | -
glutathione synthetase | ATP + L-glycine + L-gamma-glutamyl-L-cysteine + H+_p+1 → phosphate + ADP + glutathione | cytoplasm | 6.3.2.3 | YALI1_C25029g [YALI1C25029g] | -
glutathione oxidoreductase | H+_p+1 + NADPH + glutathione disulfide → NADP(+)_C21H28N7O17P3 + 2 glutathione | mitochondria | 1.8.1.7 | COBRAProtein374 [YALI1E21406g] and YALI1_F28092g [YALI1F28092g] | -
glutathione peroxidase, mitochondria | hydrogen peroxide + 2 glutathione ⇌ 2 H2O + glutathione disulfide | mitochondria | 1.11.1.9 | YALI1_F28092g [YALI1F28092g] | -

Genes: YALI1_C15945g, YALI1_E35520g, YALI1_B17838g, YALI1_C06951g, COBRAProtein374, YALI1_F28092g, YALI1_E02906g, YALI1_C25029g, YALI1_E03039g, YALI1_C28621g, YALI1_F23706g